Drug metabolism in Staphylococcus aureus subsp aureus CIG1524
Subsystem of AGORA2 Staphylococcus aureus subsp aureus CIG1524, a genome-scale metabolic model of Staphylococcus aureus subsp aureus CIG1524, version 2.01. It holds 4 reactions and 3 genes.

- 5-Aminosalicylic Acid (Mesalamine) [extracellular space] + Acetyl-CoA [cytosol] -> N-Acetyl-5-Aminosalicylic Acid [extracellular space] + Coenzyme A [cytosol]. 5-aminosalicylic acid acetylation, encoded by 931454.3.511_49.peg.
- O2 [extracellular space] + R788 (Fostamatinib) [extracellular space] -> Carbon dioxide [extracellular space] + proton [cytosol] + hydrogenphosphate [cytosol] + R406 [extracellular space]. Glycerone Phosphate Phosphohydrolase (Fostamatinib), encoded by 931454.3.443.peg.
- Gemcitabine + Water + proton -> 2,2-Difluorodeoxyuridine + Ammonium in the cytosol. Cytidine Deaminase (Gemcitabine), encoded by 931454.3.1969.peg.
- Acetyl-CoA [cytosol] + Isoniazid [extracellular space] <-> N-Acetylisoniazid [extracellular space] + Coenzyme A [cytosol]. 5-aminosalicylic acid acetylation, encoded by 931454.3.511_49.peg.

Genes: 931454.3.511_49.peg, 931454.3.443.peg, 931454.3.1969.peg